A KEGG organism pathway
Organism: Brevibacterium sp. JSBI002 (Prokaryotes > Bacteria > Actinomycetota > Brevibacterium)
Projected from a reference pathway through KEGG orthologs, so not all of it need apply to this organism.
Only part of this genome's gene assignments is listed here.

Reaction sequence 1
1. L-Aspartate => Iminoaspartate. L-Aspartate + Oxygen <=> Iminoaspartate + Hydrogen peroxide (R00481, EC 1.4.3.16). Catalysed by L-aspartate oxidase: nadB (LJ362_12635).
2. Iminoaspartate => Quinolinate. Quinolinate + 2 H2O + Orthophosphate <=> Iminoaspartate + Glycerone phosphate (R04292, EC 2.5.1.72). Catalysed by quinolinate synthase: nadA (LJ362_12630).
3. Quinolinate => Nicotinate D-ribonucleotide. Nicotinate D-ribonucleotide + Diphosphate + CO2 <=> Quinolinate + 5-Phospho-alpha-D-ribose 1-diphosphate (R03348, EC 2.4.2.19). Catalysed by nicotinate-nucleotide pyrophosphorylase (carboxylating): nadC (LJ362_12640).
4. Nicotinate D-ribonucleotide => Deamino-NAD+. ATP + Nicotinate D-ribonucleotide <=> Diphosphate + Deamino-NAD+ (R03005, EC 2.7.7.18). Catalysed by nicotinate-nucleotide adenylyltransferase: nadD (LJ362_07680).
5. Deamino-NAD+ => NAD+. ATP + Deamino-NAD+ + Ammonia <=> AMP + Diphosphate + NAD+ (R00189, EC 6.3.1.5). Catalysed by NAD+ synthase: nadE (LJ362_09410).

Reaction sequence 2
1. IMP => N6-(1,2-Dicarboxyethyl)-AMP. GTP + IMP + L-Aspartate <=> GDP + Orthophosphate + N6-(1,2-Dicarboxyethyl)-AMP (R01135, EC 6.3.4.4). Catalysed by adenylosuccinate synthase: LJ362_02550.
2. N6-(1,2-Dicarboxyethyl)-AMP => AMP. N6-(1,2-Dicarboxyethyl)-AMP <=> Fumarate + AMP (R01083, EC 4.3.2.2). Catalysed by adenylosuccinate lyase: purB (LJ362_15945).
3. AMP => ADP. ATP + AMP <=> 2 ADP (R00127, EC 2.7.4.3). Catalysed by adenylate kinase: LJ362_04935.
4. ADP => ATP. ATP + NDP <=> ADP + Nucleoside triphosphate (R00331, EC 2.7.4.6). Catalysed by nucleoside-diphosphate kinase: ndk (LJ362_07620).

Reaction sequence 3
1. Octanoyl-[acp] => [Lipoyl-carrier protein E2]-N6-octanoyl-L-lysine. Octanoyl-[acp] + Lipoyl-carrier protein E2 <=> [Lipoyl-carrier protein E2]-N6-octanoyl-L-lysine + Acyl-carrier protein (R12427, EC 2.3.1.181). Catalysed by lipoyl(octanoyl) transferase: lipB (LJ362_08185).
2. [Lipoyl-carrier protein E2]-N6-octanoyl-L-lysine => Enzyme N6-(dihydrolipoyl)lysine. [Lipoyl-carrier protein E2]-N6-octanoyl-L-lysine + [Fe-S] cluster scaffold protein carrying a [4Fe-4S]2+ cluster + 2 S-Adenosyl-L-methionine + 2 Reduced [2Fe-2S] ferredoxin + 8 H+ <=> Enzyme N6-(dihydrolipoyl)lysine + [Fe-S] cluster scaffold protein + 2 Hydrogen sulfide + 4 Fe2+ + 2 L-Methionine + 2 5'-Deoxyadenosine + 2 Oxidized [2Fe-2S] ferredoxin (R12423, EC 2.8.1.8). Catalysed by lipoyl synthase: lipA (LJ362_08180).
3. From the substrate of step 1: Octanoyl-[acp] => [Glycine cleavage system H]-N6-octanoyl-L-lysine. Octanoyl-[acp] + Glycine cleavage system H <=> [Glycine cleavage system H]-N6-octanoyl-L-lysine + Acyl-carrier protein (R12428, EC 2.3.1.181). Catalysed by lipoyl(octanoyl) transferase: lipB.
4. [Glycine cleavage system H]-N6-octanoyl-L-lysine => Dihydrolipoylprotein. [Glycine cleavage system H]-N6-octanoyl-L-lysine + [Fe-S] cluster scaffold protein carrying a [4Fe-4S]2+ cluster + 2 S-Adenosyl-L-methionine + 2 Reduced [2Fe-2S] ferredoxin + 8 H+ <=> Dihydrolipoylprotein + [Fe-S] cluster scaffold protein + 2 Hydrogen sulfide + 4 Fe2+ + 2 L-Methionine + 2 5'-Deoxyadenosine + 2 Oxidized [2Fe-2S] ferredoxin (R12424, EC 2.8.1.8). Catalysed by lipoyl synthase: lipA.

Reaction sequence 4 (genes listed for only part of it)
1. Pantothenate => D-4'-Phosphopantothenate. ATP + Pantothenate <=> ADP + D-4'-Phosphopantothenate (R03018, EC 2.7.1.33). Catalysed by type I pantothenate kinase: coaA (LJ362_12515).
2. D-4'-Phosphopantothenate => (R)-4'-Phosphopantothenoyl-L-cysteine. Reaction R04230 or R04231.
3. (R)-4'-Phosphopantothenoyl-L-cysteine => Pantetheine 4'-phosphate. Reaction R03269.
4. Pantetheine 4'-phosphate => Dephospho-CoA. ATP + Pantetheine 4'-phosphate <=> Diphosphate + Dephospho-CoA (R03035, EC 2.7.7.3). Catalysed by pantetheine-phosphate adenylyltransferase: coaD (LJ362_11310).
5. Dephospho-CoA => CoA. ATP + Dephospho-CoA <=> ADP + CoA (R00130, EC 2.7.1.24). Catalysed by dephospho-CoA kinase: coaE (LJ362_08905).

Reaction sequence 5 (genes listed for only part of it)
1. L-Glutamate => L-Glutamyl-tRNA(Glu). tRNA(Glu) + L-Glutamate + ATP <=> L-Glutamyl-tRNA(Glu) + Diphosphate + AMP (R05578, EC 6.1.1.17). Catalysed by glutamyl-tRNA synthetase: gluQRS (LJ362_07955), gltX (LJ362_11465).
2. L-Glutamyl-tRNA(Glu) => (S)-4-Amino-5-oxopentanoate. L-Glutamyl-tRNA(Glu) + NADPH + H+ <=> (S)-4-Amino-5-oxopentanoate + tRNA(Glu) + NADP+ (R04109, EC 1.2.1.70). Catalysed by glutamyl-tRNA reductase: hemA (LJ362_04430).
3. (S)-4-Amino-5-oxopentanoate => 5-Aminolevulinate. 5-Aminolevulinate <=> (S)-4-Amino-5-oxopentanoate (R02272, EC 5.4.3.8). Catalysed by glutamate-1-semialdehyde 2,1-aminomutase: hemL (LJ362_04455).
4. 5-Aminolevulinate => Porphobilinogen. 2 5-Aminolevulinate <=> Porphobilinogen + 2 H2O (R00036, EC 4.2.1.24). Catalysed by porphobilinogen synthase: hemB (LJ362_04445).
5. Porphobilinogen => Hydroxymethylbilane. Reaction R00084.
6. Hydroxymethylbilane => Uroporphyrinogen III. Reaction R03165.
7. Uroporphyrinogen III => Coproporphyrinogen III. Uroporphyrinogen III <=> Coproporphyrinogen III + 4 CO2 (R03197, EC 4.1.1.37). Catalysed by uroporphyrinogen decarboxylase: hemE (LJ362_09620).
8. Coproporphyrinogen III => Protoporphyrinogen IX. Reaction R03220 or R06895.
9. Protoporphyrinogen IX => Protoporphyrin. Protoporphyrinogen IX + 3 Oxygen <=> Protoporphyrin + 3 Hydrogen peroxide (R03222, EC 1.3.3.4). Catalysed by protoporphyrinogen/coproporphyrinogen III oxidase: hemG (LJ362_09615).
10. Protoporphyrin => Heme. Reaction R00310.

Reaction sequence 6 (genes listed for only part of it)
1. Sulfur-carrier protein => Adenylyl-[sulfur-carrier protein]. Reaction R07459.
2. Adenylyl-[sulfur-carrier protein] => Thiocarboxy-[sulfur-carrier protein]. Reaction R07461.
3. New starting compound: Glycine => Iminoglycine. Glycine + Oxygen <=> Iminoglycine + Hydrogen peroxide (R07463, EC 1.4.3.19). Catalysed by glycine oxidase: thiO (LJ362_06480).
4. 1-Deoxy-D-xylulose 5-phosphate + Iminoglycine + Thiocarboxy-[sulfur-carrier protein] => 2-[(2R,5Z)-2-Carboxy-4-methylthiazol-5(2H)-ylidene]ethyl phosphate. Reaction R10247.
5. 2-[(2R,5Z)-2-Carboxy-4-methylthiazol-5(2H)-ylidene]ethyl phosphate => 2-(2-Carboxy-4-methylthiazol-5-yl)ethyl phosphate. Reaction R09977.
6. New starting compound: Aminoimidazole ribotide => 4-Amino-2-methyl-5-(phosphooxymethyl)pyrimidine. Aminoimidazole ribotide + S-Adenosyl-L-methionine <=> 4-Amino-2-methyl-5-(phosphooxymethyl)pyrimidine + 5'-Deoxyadenosine + L-Methionine + Formate + CO (R03472, EC 4.1.99.17). Catalysed by phosphomethylpyrimidine synthase: thiC (LJ362_01745).
7. 4-Amino-2-methyl-5-(phosphooxymethyl)pyrimidine => 4-Amino-5-hydroxymethyl-2-methylpyrimidine diphosphate. ATP + 4-Amino-2-methyl-5-(phosphooxymethyl)pyrimidine <=> ADP + 4-Amino-5-hydroxymethyl-2-methylpyrimidine diphosphate (R04509, EC 2.7.4.7). Catalysed by hydroxymethylpyrimidine/phosphomethylpyrimidine kinase: thiD (LJ362_12660).
8. 4-Amino-5-hydroxymethyl-2-methylpyrimidine diphosphate + 2-(2-Carboxy-4-methylthiazol-5-yl)ethyl phosphate => Thiamin monophosphate. 4-Amino-5-hydroxymethyl-2-methylpyrimidine diphosphate + 2-(2-Carboxy-4-methylthiazol-5-yl)ethyl phosphate <=> Thiamin monophosphate + Diphosphate + CO2 (R10712, EC 2.5.1.3). Catalysed by thiamine-phosphate pyrophosphorylase: thiE (LJ362_06485), thiE (LJ362_12665).
9. Thiamin monophosphate => Thiamin diphosphate. ATP + Thiamin monophosphate <=> ADP + Thiamin diphosphate (R00617, EC 2.7.4.16). Catalysed by thiamine-monophosphate kinase: thiL (LJ362_11355).

Reaction sequence 7 (genes listed for only part of it)
1. UMP <=> UDP. ATP + UMP <=> ADP + UDP (R00158, EC 2.7.4.22). Catalysed by uridylate kinase: pyrH (LJ362_11145).
2. UDP <=> UTP. ATP + UDP <=> ADP + UTP (R00156, EC 2.7.4.6). Catalysed by nucleoside-diphosphate kinase: ndk.
3. UTP => CTP. Reaction R00571 or R00573.
4. CTP <=> CDP. ATP + CDP <=> ADP + CTP (R00570, EC 2.7.4.6). Catalysed by nucleoside-diphosphate kinase: ndk.

Reaction sequence 8 (genes listed for only part of it)
1. GTP => (8S)-3',8-Cyclo-7,8-dihydroguanosine 5'-triphosphate. GTP + S-Adenosyl-L-methionine + Reduced acceptor <=> (8S)-3',8-Cyclo-7,8-dihydroguanosine 5'-triphosphate + 5'-Deoxyadenosine + L-Methionine + Acceptor (R09394, EC 4.1.99.22). Catalysed by GTP 3',8-cyclase: moaA (LJ362_07885).
2. (8S)-3',8-Cyclo-7,8-dihydroguanosine 5'-triphosphate => Precursor Z. (8S)-3',8-Cyclo-7,8-dihydroguanosine 5'-triphosphate + H2O <=> Precursor Z + Diphosphate (R11372, EC 4.6.1.17). Catalysed by cyclic pyranopterin monophosphate synthase: moaC (LJ362_07900).
3. Precursor Z => Molybdopterin. Precursor Z + 2 Thiocarboxy-[sulfur-carrier protein] <=> Molybdopterin + 2 Sulfur-carrier protein (R09395, EC 2.8.1.12). Catalysed by molybdopterin synthase catalytic subunit: LJ362_07905.
4. Molybdopterin => Adenylated molybdopterin. Reaction R09726.
5. Adenylated molybdopterin => Molybdoenzyme molybdenum cofactor. Reaction R09735.

Further reactions
* Uroporphyrinogen III => Precorrin 2. 2 S-Adenosyl-L-methionine + Uroporphyrinogen III <=> 2 S-Adenosyl-L-homocysteine + Precorrin 2 (R03194, EC 2.1.1.107). Catalysed by uroporphyrin-III C-methyltransferase: cobA (LJ362_01925).
* Isochorismate => 2-Succinyl-5-enolpyruvyl-6-hydroxy-3-cyclohexene-1-carboxylate. Isochorismate + 2-Oxoglutarate <=> 2-Succinyl-5-enolpyruvyl-6-hydroxy-3-cyclohexene-1-carboxylate + CO2 (R08165, EC 2.2.1.9). Catalysed by 2-succinyl-5-enolpyruvyl-6-hydroxy-3-cyclohexene-1-carboxylate synthase: menD (LJ362_04525).
* 2-Succinylbenzoate => 2-Succinylbenzoyl-CoA. ATP + 2-Succinylbenzoate + CoA <=> AMP + Diphosphate + 2-Succinylbenzoyl-CoA (R04030, EC 6.2.1.26). Catalysed by o-succinylbenzoate---CoA ligase: LJ362_04500.
* 3-Ketoglutaryl-[acp] methyl ester => 3-Hydroxyglutaryl-[acp] methyl ester. 3-Ketoglutaryl-[acp] methyl ester + NADPH + H+ <=> 3-Hydroxyglutaryl-[acp] methyl ester + NADP+ (R10116, EC 1.1.1.100). Catalysed by 3-oxoacyl-[acyl-carrier protein] reductase: LJ362_08620.
* 3-Ketopimeloyl-[acp] methyl ester => 3-Hydroxypimeloyl-[acp] methyl ester. 3-Ketopimeloyl-[acp] methyl ester + NADPH + H+ <=> 3-Hydroxypimeloyl-[acp] methyl ester + NADP+ (R10120, EC 1.1.1.100). Catalysed by 3-oxoacyl-[acyl-carrier protein] reductase: LJ362_08620.
* GTP => 2,5-Diamino-6-(5-phospho-D-ribosylamino)pyrimidin-4(3H)-one. GTP + 4 H2O <=> Formate + 2,5-Diamino-6-(5-phospho-D-ribosylamino)pyrimidin-4(3H)-one + 2 Orthophosphate (R00425, EC 3.5.4.25). Catalysed by 3,4-dihydroxy 2-butanone 4-phosphate synthase / GTP cyclohydrolase II: ribA (LJ362_15030).
* 2,5-Diamino-6-(5-phospho-D-ribosylamino)pyrimidin-4(3H)-one => 5-Amino-6-(5'-phosphoribosylamino)uracil. 2,5-Diamino-6-(5-phospho-D-ribosylamino)pyrimidin-4(3H)-one + H2O <=> 5-Amino-6-(5'-phosphoribosylamino)uracil + Ammonia (R03459, EC 3.5.4.26). Catalysed by diaminohydroxyphosphoribosylaminopyrimidine deaminase / 5-amino-6-(5-phosphoribosylamino)uracil reductase: ribD (LJ362_15020).
* 5-Amino-6-(5'-phosphoribosylamino)uracil => 5-Amino-6-(5'-phospho-D-ribitylamino)uracil. 5-Amino-6-(5'-phospho-D-ribitylamino)uracil + NADP+ <=> 5-Amino-6-(5'-phosphoribosylamino)uracil + NADPH + H+ (R03458, EC 1.1.1.193). Catalysed by diaminohydroxyphosphoribosylaminopyrimidine deaminase / 5-amino-6-(5-phosphoribosylamino)uracil reductase: ribD.
* D-Ribulose 5-phosphate => L-3,4-Dihydroxybutan-2-one 4-phosphate. D-Ribulose 5-phosphate <=> L-3,4-Dihydroxybutan-2-one 4-phosphate + Formate (R07281, EC 4.1.99.12). Catalysed by 3,4-dihydroxy 2-butanone 4-phosphate synthase / GTP cyclohydrolase II: ribA.
* 5-Amino-6-(1-D-ribitylamino)uracil + L-3,4-Dihydroxybutan-2-one 4-phosphate => 6,7-Dimethyl-8-(D-ribityl)lumazine. 5-Amino-6-(1-D-ribitylamino)uracil + L-3,4-Dihydroxybutan-2-one 4-phosphate <=> 6,7-Dimethyl-8-(D-ribityl)lumazine + 2 H2O + Orthophosphate (R04457, EC 2.5.1.78). Catalysed by 6,7-dimethyl-8-ribityllumazine synthase: ribH (LJ362_15035).
* Coproporphyrinogen III => Coproporphyrin III. Coproporphyrinogen III + 3 Oxygen <=> Coproporphyrin III + 3 Hydrogen peroxide (R04178, EC 1.3.3.15). Catalysed by protoporphyrinogen/coproporphyrinogen III oxidase: hemG.
* 3-Hydroxy-L-kynurenine => 3-Hydroxyanthranilate. 3-Hydroxy-L-kynurenine + H2O <=> 3-Hydroxyanthranilate + L-Alanine (R02668, EC 3.7.1.3). Catalysed by kynureninase: kynU (LJ362_16100).
* D-Fructose 6-phosphate => D-Mannose 6-phosphate. D-Mannose 6-phosphate <=> D-Fructose 6-phosphate (R00772, EC 5.3.1.8). Catalysed by mannose-6-phosphate isomerase: manA (LJ362_05935).
* 6-(Hydroxymethyl)-7,8-dihydropterin => Dihydropteroate. 6-(Hydroxymethyl)-7,8-dihydropterin + 4-Aminobenzoate <=> Dihydropteroate + H2O (R03066, EC 2.5.1.15). Catalysed by dihydropteroate synthase: folP (LJ362_04185).
* 6-Hydroxymethyl-7,8-dihydropterin diphosphate => Dihydropteroate. 6-Hydroxymethyl-7,8-dihydropterin diphosphate + 4-Aminobenzoate <=> Diphosphate + Dihydropteroate (R03067, EC 2.5.1.15). Catalysed by dihydropteroate synthase: folP.
* D-Glucose 1-phosphate => UDP-glucose. UTP + D-Glucose 1-phosphate <=> Diphosphate + UDP-glucose (R00289, EC 2.7.7.9). Catalysed by UTP--glucose-1-phosphate uridylyltransferase: galU (LJ362_02010), galU (LJ362_13705).
* 2-Oxo-3-hydroxy-4-phosphobutanoate <=> O-Phospho-4-hydroxy-L-threonine. O-Phospho-4-hydroxy-L-threonine + 2-Oxoglutarate <=> 2-Oxo-3-hydroxy-4-phosphobutanoate + L-Glutamate (R05085, EC 2.6.1.52). Catalysed by phosphoserine aminotransferase: serC (LJ362_13775).
* 3-Methyl-2-oxobutanoic acid => 2-Dehydropantoate. 5,10-Methylenetetrahydrofolate + 3-Methyl-2-oxobutanoic acid + H2O <=> Tetrahydrofolate + 2-Dehydropantoate (R01226, EC 2.1.2.11). Catalysed by 3-methyl-2-oxobutanoate hydroxymethyltransferase: panB (LJ362_12625).
* Thiamin monophosphate => Thiamine. Thiamin monophosphate + H2O <=> Thiamine + Orthophosphate (R02135, EC 3.1.3.1). Catalysed by alkaline phosphatase: phoA (LJ362_16240).
* L-Glutamine => Carbamoyl phosphate. 2 ATP + L-Glutamine + HCO3- + H2O <=> 2 ADP + Orthophosphate + L-Glutamate + Carbamoyl phosphate (R00575, EC 6.3.5.5). Catalysed by carbamoyl-phosphate synthase small subunit: carA (LJ362_09100).
* Orotate + 5-Phospho-alpha-D-ribose 1-diphosphate => Orotidine 5'-phosphate. Orotidine 5'-phosphate + Diphosphate <=> Orotate + 5-Phospho-alpha-D-ribose 1-diphosphate (R01870, EC 2.4.2.10). Catalysed by orotate phosphoribosyltransferase: pyrE (LJ362_15385).
* Orotidine 5'-phosphate => UMP. Orotidine 5'-phosphate <=> UMP + CO2 (R00965, EC 4.1.1.23). Catalysed by orotidine-5'-phosphate decarboxylase: pyrF (LJ362_09090).
* (R)-Pantoate + beta-Alanine => Pantothenate. ATP + (R)-Pantoate + beta-Alanine <=> AMP + Diphosphate + Pantothenate (R02473, EC 6.3.2.1). Catalysed by pantoate--beta-alanine ligase: panC (LJ362_12620).
* 10-Formyltetrahydrofolate => Tetrahydrofolate. Tetrahydrofolate + Formate + ATP <=> ADP + Orthophosphate + 10-Formyltetrahydrofolate (R00943, EC 6.3.4.3). Catalysed by formate--tetrahydrofolate ligase: LJ362_12905.
* D-Ribose 5-phosphate + D-Glyceraldehyde 3-phosphate + L-Glutamine => Pyridoxal phosphate. D-Ribose 5-phosphate + D-Glyceraldehyde 3-phosphate + L-Glutamine <=> Pyridoxal phosphate + L-Glutamate + 3 H2O + Orthophosphate (R10089, EC 4.3.3.6). Catalysed by pyridoxal 5'-phosphate synthase pdxS subunit: pdxS (LJ362_06715); pyridoxal 5'-phosphate synthase pdxT subunit: pdxT (LJ362_06710).
* 7,8-Dihydroneopterin 3'-triphosphate => 7,8-Dihydroneopterin. 7,8-Dihydroneopterin 3'-triphosphate + 3 H2O <=> 7,8-Dihydroneopterin + 3 Orthophosphate (R04620, EC 3.1.3.1). Catalysed by alkaline phosphatase: phoA.
* Chorismate => 4-Amino-4-deoxychorismate. Chorismate + L-Glutamine <=> 4-Amino-4-deoxychorismate + L-Glutamate (R01716, EC 2.6.1.85). Catalysed by para-aminobenzoate synthetase: pabB (LJ362_10645).
* GTP => 7,8-Dihydroneopterin 3'-triphosphate. GTP + H2O <=> 7,8-Dihydroneopterin 3'-triphosphate + Formate (R00424, EC 3.5.4.16). Catalysed by GTP cyclohydrolase IA: folE (LJ362_04180).
* 4-Methyl-5-(2-phosphooxyethyl)thiazole + 4-Amino-5-hydroxymethyl-2-methylpyrimidine diphosphate => Thiamin monophosphate. 4-Amino-5-hydroxymethyl-2-methylpyrimidine diphosphate + 4-Methyl-5-(2-phosphooxyethyl)thiazole <=> Diphosphate + Thiamin monophosphate (R03223, EC 2.5.1.3). Catalysed by thiamine-phosphate pyrophosphorylase: thiE.
* 4-Amino-5-hydroxymethyl-2-methylpyrimidine => 4-Amino-2-methyl-5-(phosphooxymethyl)pyrimidine. ATP + 4-Amino-5-hydroxymethyl-2-methylpyrimidine <=> ADP + 4-Amino-2-methyl-5-(phosphooxymethyl)pyrimidine (R03471, EC 2.7.1.49). Catalysed by hydroxymethylpyrimidine/phosphomethylpyrimidine kinase: thiD.
* Enzyme N6-(dihydrolipoyl)lysine <=> Enzyme N6-(lipoyl)lysine. Enzyme N6-(dihydrolipoyl)lysine + NAD+ <=> Enzyme N6-(lipoyl)lysine + NADH + H+ (R07618, EC 1.8.1.4). Catalysed by dihydrolipoyl dehydrogenase: lpdA (LJ362_08200).
* L-Methionine => S-Adenosyl-L-methionine. Orthophosphate + Diphosphate + S-Adenosyl-L-methionine <=> ATP + L-Methionine + H2O (R00177, EC 2.5.1.6). Catalysed by S-adenosylmethionine synthetase: metK (LJ362_09065).
* Nicotinate => Nicotinate D-ribonucleotide. Nicotinate D-ribonucleotide + Diphosphate + ADP + Orthophosphate <=> Nicotinate + 5-Phospho-alpha-D-ribose 1-diphosphate + ATP + H2O + H+ (R01724, EC 6.3.4.21). Catalysed by nicotinate phosphoribosyltransferase: LJ362_05110.

The pathway described above: Biosynthesis of cofactors - Brevibacterium sp. JSBI002
KEGG pathway brej01240
Class: Pathway map

Modules complete in this genome
* Adenine ribonucleotide biosynthesis, IMP => ADP,ATP (M00049)
* NAD biosynthesis, aspartate => quinolinate => NAD (M00115)
* Coenzyme A biosynthesis, pantothenate => CoA (M00120)
* Lipoic acid biosynthesis, plants and bacteria, octanoyl-ACP => dihydrolipoyl-E2/H (M00881)
* Pyridoxal phosphate biosynthesis, R5P + glyceraldehyde-3P + glutamine => pyridoxal-P (M00916)
